Organism: Bos taurus
Category: Metabolic

## Summary
A triglyceride (TG, triacylglycerol, TAG, or triacylglyceride) is an ester derived from glycerol and three fatty acids. Triglycerides are the main constituents of body fat in humans and other animals, as well as vegetable fat. They are also present in the blood to enable the bidirectional transference of adipose fat and blood glucose from the liver, and are a major component of human skin oils (Wikipedia). De novo biosynthesis of triglycerides is also known as the phosphatidic acid pathway, and it is mainly associated with the liver and adipose tissue. All membrane-localized enzymes are coloured dark green in the image. First, dihydroxyacetone phosphate (or glycerone phosphate) from glycolysis is used by the cytosolic enzyme glycerol-3-phosphate dehydrogenase [NAD(+)] to synthesize sn-glycerol 3-phosphate. Second, the mitochondrial outer membrane enzyme glycerol-3-phosphate acyltransferase esterifies an acyl-group to the sn-1 position of sn-glycerol 3-phosphate to form 1-acyl-sn-glycerol 3-phosphate (lysophosphatidic acid or LPA). The next three steps are localized to the endoplasmic reticulum membrane. The enzyme 1-acyl-sn-glycerol-3-phosphate acyltransferase converts LPA into phosphatidic acid (1,2-diacyl-sn-glycerol 3-phosphate) by esterifying an acyl-group to the sn-2 position of the glycerol backbone. Next, magnesium-dependent phosphatidate phosphatase catalyzes the conversion of phosphatidic acid into diacylglycerol. Last, the enzyme diacylglycerol O-acyltransferase synthesizes triacylglycerol from diacylglycerol and a fatty acyl-CoA.

## Steps
1. NADH + Dihydroxyacetone phosphate + Hydrogen Ion => NAD + Glycerol 3-phosphate; enzyme: Glycerol-3-phosphate dehydrogenase [NAD(+)], cytoplasmic (GPD1)
2. Isononadecanoyl-CoA + Glycerol 3-phosphate => Coenzyme A + LPA(i-19:0/0:0); enzyme: Dihydroxyacetone phosphate acyltransferase (GNPAT)
3. Transport: LPA(i-19:0/0:0) [Mitochondrial Outer Membrane] => LPA(i-19:0/0:0) [Endoplasmic Reticulum Membrane]
4. LPA(i-19:0/0:0) + Isononadecanoyl-CoA => Coenzyme A + PA(i-19:0/i-19:0); enzyme: 1-acyl-sn-glycerol-3-phosphate acyltransferase alpha (AGPAT1)
5. Water + PA(i-19:0/i-19:0) => DG(i-19:0/i-19:0/0:0) + Phosphate; enzyme: Lipin 1 (LPIN1)
6. Isodocosanoyl-CoA + DG(i-19:0/i-19:0/0:0) => Coenzyme A + TG(i-19:0/i-19:0/i-22:0); enzyme: Diacylglycerol O-acyltransferase 1 (DGAT1)

## Linked pathways
Glycolysis via Dihydroxyacetone phosphate

## Proteins
Glycerol-3-phosphate dehydrogenase [NAD(+)], cytoplasmic (GPD1, Q5EA88); Dihydroxyacetone phosphate acyltransferase (GNPAT, A4IF87); Lipin 1 (LPIN1, E1BPE8); Diacylglycerol O-acyltransferase 1 (DGAT1, Q8MK44); 1-acyl-sn-glycerol-3-phosphate acyltransferase alpha (AGPAT1, Q95JH2)

## Metabolites
Coenzyme A; DG(i-19:0/i-19:0/0:0); Dihydroxyacetone phosphate; Glycerol 3-phosphate; Hydrogen Ion; Isodocosanoyl-CoA; Isononadecanoyl-CoA; LPA(i-19:0/0:0); NAD; NADH; PA(i-19:0/i-19:0); Phosphate; TG(i-19:0/i-19:0/i-22:0); Water

Pathway: De Novo Triacylglycerol Biosynthesis TG(i-19:0/i-19:0/i-22:0) (SMP0110946, PW111989)